One subsystem of AGORA2 Salmonella enterica subsp enterica serovar Montevideo str SARB31, a genome-scale metabolic model of Salmonella enterica subsp enterica serovar Montevideo str SARB31, version 2.01: 3 reactions and 5 genes.

reaction | equation | compartment | EC | gene rule | PMID
Se-Adenosylselenohomocysteine Hydrolase | H2O + Se-Adenosylselenohomocysteine → Adenosine + Selenohomocysteine | cytosol | 3.3.1.1 | WP_001007166.1 | -
Selenophosphate Synthase | ATP + H2O + Selenide → AMP + phosphate + Selenophosphate | cytosol | 2.7.9.3 | SEEM031_RS35715 or (WP_000434523.1 or WP_000205251.1) | -
selenocysteine synthase | Selenophosphate + L-Seryl-tRNA(Sec) → H+ + phosphate + L-Selenocysteinyl-tRNA(Sec) | cytosol | 2.9.1.1 | WP_000933979.1 | -

Subsystem: Selenoamino acid metabolism